Cell wall biosynthesis in Escherichia coli EC4422
Subsystem of AGORA2 Escherichia coli EC4422, a genome-scale metabolic model of Escherichia coli EC4422, version 2.01. It holds 39 reactions and 37 genes.

1. R07384
   CMP + 2 H+ + Plasmenylethanolamine ⇌ 1-Alkenyl-2-acylglycerol + CDP-ethanolamine(1-)  (cytosol)
   Genes: WP_000964134.1 or ECEC4422_RS23025
   MetaNetX MNXR17268

2. Ethanolamine ammonia-lyase, EC 4.3.1.7
   Ethanolamine → Acetaldehyde + Ammonium  (cytosol)
   Genes: (ECEC4422_RS09010 or WP_000769961.1) or (ECEC4422_RS09015 or WP_000372370.1) or (ECEC4422_RS16360 or WP_000423729.1)
   Rhea 15316; KEGG R00749; MetaNetX MNXR97968

3. Ethanolamine phosphorylase, EC 4.99.1.-
   Ethanolamine + phosphate → (2-Aminoethyl)phosphonate + Hydrogen peroxide  (cytosol)
   Genes: ECEC4422_RS04755
   MetaNetX MNXR15609

4. glucosamine-1-phosphate N-acetyltransferase, EC 2.3.1.157
   Acetyl-CoA + D-Glucosamine 1-phosphate → N-Acetyl-D-glucosamine 1-phosphate + CoA + H+  (cytosol)
   Genes: 1005528.3.4697_5_4.peg
   MetaNetX MNXR2417

5. glutamine synthetase (uaaAgld), EC 6.3.1.2
   ATP + Ammonium + Undecaprenyl-diphospho-N-acetylmuramoyl-(N-acetylglucosamine)-L-alanyl-D-glutamyl-L-lysyl-D-alanyl-D-alanine → ADP + H+ + phosphate + Undecaprenyl-diphospho-N-acetylmuramoyl-(N-acetylglucosamine)-L-alanyl-D-glutaminyl-L-lysyl-D-alanyl-D-alanine  (cytosol)
   Genes: ECEC4422_RS02040
   MetaNetX MNXR83019

6. 3-hydroxybutyryl-CoA dehydrogenase, EC 1.1.1.157
   3-hydroxyadipyl-CoA + NAD+ → 2 H+ + NADH + 3-Oxoadipyl-CoA  (cytosol)

7. Hexadecanoyl(palmitoyl)-glycerol-3-phosphate O-acyltransferase
   Glycerol 3-phosphate + fa6coa,Iso-C16:0 CoA Isohexadecanoyl-CoA ⇌ 1-hexadecanoyl-sn-glycerol 3-phosphate + CoA  (cytosol)
   Genes: (WP_001272796.1 or ECEC4422_RS01165) or (ECEC4422_RS16930 and ECEC4422_RS06135)
   MetaNetX MNXR80496

8. phosphoglucosamine mutase, EC 5.4.2.10
   D-Glucosamine 1-phosphate ⇌ D-Glucosamine 6-phosphate  (cytosol)
   Genes: 1005528.3.4064_3.peg
   MetaNetX MNXR4183

9. Stearoyl-glycerol-3-phosphate O-acyltransferase
   Glycerol 3-phosphate + Stearoyl-CoA (n-C18:0CoA) → 1-octadecanoyl-sn-glycerol 3-phosphate + CoA  (cytosol)
   Genes: (ECEC4422_RS01165 or WP_001272796.1) or (ECEC4422_RS06135 and ECEC4422_RS16930)
   MetaNetX MNXR92341

10. Tetradecanoyl-CoA(myristoyl)-glycerol-3-phosphate O-acyltransferase
   Glycerol 3-phosphate + Tetradecanoyl-CoA (n-C14:0CoA) ⇌ 1-tetradecanoyl-sn-glycerol 3-phosphate + CoA  (cytosol)
   Genes: (ECEC4422_RS01165 or WP_001272796.1) or (ECEC4422_RS06135 and ECEC4422_RS16930)
   MetaNetX MNXR28660

11. dTDP-4-amino-4,6-dideoxy-D-glucose transaminase, EC 2.6.1.59
   dTDP-4-dehydro-6-deoxy-alpha-D-glucose(2-) + L-glutamate → 2-Oxoglutarate + dTDP-4-amino-4,6-dideoxy-D-galactose  (cytosol)
   Genes: ECEC4422_RS02400
   MetaNetX MNXR76035

12. dTDP-4-amino-4,6-dideoxy-D-glucose acetyltransferase, EC 2.3.1.210
   Acetyl-CoA + dTDP-4-amino-4,6-dideoxy-D-galactose → CoA + dTDP-4-acetamido-4,6-dideoxy-D-galactose + H+  (cytosol)
   Genes: ECEC4422_RS02405
   MetaNetX MNXR94268

13. DTDP-4-Dehydrorhamnose 3, 5-Epimerase, EC 5.1.3.13
   dTDP-4-dehydro-6-deoxy-alpha-D-glucose(2-) → dTDP-4-dehydro-6-deoxy-L-mannose(2-)  (cytosol)
   MetaNetX MNXR74752

14. myristoyl-lipoteichoic acid synthesis (n=24), linked, N-acetylglucosamine substituted, EC 2.7.8.-
   Myristoyllipoteichoic acid (n=24), linked, unsubstituted + 24 UDP-N-acetyl-alpha-D-glucosamine(2-) ⇌ 24 H+ + Myristoyllipoteichoic acid (n=24), linked, N-acetyl-D-glucosamine + 24 UDP  (cytosol)
   Genes: ECEC4422_RS02435
   MetaNetX MNXR67455

15. palmitoyl-lipoteichoic acid synthesis (n=24), linked, N-acetylglucosamine substituted, EC 2.7.8.-
   Palmitoyllipoteichoic acid (n=24), linked, unsubstituted + 24 UDP-N-acetyl-alpha-D-glucosamine(2-) ⇌ 24 H+ + Palmitoyllipoteichoic acid (n=24), linked, N-acetyl-D-glucosamine + 24 UDP  (cytosol)
   Genes: ECEC4422_RS02435
   MetaNetX MNXR67454

16. stearoyl-lipoteichoic acid synthesis (n=24), linked, N-acetylglucosamine substituted, EC 2.7.8.-
   Stearoyllipoteichoic acid (n=24), linked, unsubstituted + 24 UDP-N-acetyl-alpha-D-glucosamine(2-) ⇌ 24 H+ + Stearoyllipoteichoic acid (n=24), linked, N-acetyl-D-glucosamine + 24 UDP  (cytosol)
   Genes: ECEC4422_RS02435
   MetaNetX MNXR67456

17. anteisopentadecanoyl-lipoteichoic acid synthesis (n=24), linked, N-acetylglucosamine substituted, EC 2.7.8.-
   Anteisopentadecanoyllipoteichoic acid (n=24), linked, unsubstituted + 24 UDP-N-acetyl-alpha-D-glucosamine(2-) ⇌ Anteisopentadecanoyllipoteichoic acid (n=24), linked, N-acetyl-D-glucosamine + 24 H+ + 24 UDP  (cytosol)
   Genes: ECEC4422_RS02435
   MetaNetX MNXR67461

18. anteisoheptadecanoyl-lipoteichoic acid synthesis (n=24), linked, N-acetylglucosamine substituted, EC 2.7.8.-
   Anteisoheptadecanoyllipoteichoic acid (n=24), linked, unsubstituted + 24 UDP-N-acetyl-alpha-D-glucosamine(2-) ⇌ Anteisoheptadecanoyllipoteichoic acid (n=24), linked, N-acetyl-D-glucosamine + 24 H+ + 24 UDP  (cytosol)
   Genes: ECEC4422_RS02435
   MetaNetX MNXR67458

19. isotetradecanoyl-lipoteichoic acid synthesis (n=24), linked, N-acetylglucosamine substituted, EC 2.7.8.-
   Isotetradecanoyllipoteichoic acid (n=24), linked, unsubstituted + 24 UDP-N-acetyl-alpha-D-glucosamine(2-) ⇌ 24 H+ + Isotetradecanoyllipoteichoic acid (n=24), linked, N-acetyl-D-glucosamine + 24 UDP  (cytosol)
   Genes: ECEC4422_RS02435
   MetaNetX MNXR67459

20. isopentadecanoyl-lipoteichoic acid synthesis (n=24), linked, N-acetylglucosamine substituted, EC 2.7.8.-
   Isopentadecanoyllipoteichoic acid (n=24), linked, unsubstituted + 24 UDP-N-acetyl-alpha-D-glucosamine(2-) ⇌ 24 H+ + Isopentadecanoyllipoteichoic acid (n=24), linked, N-acetyl-D-glucosamine + 24 UDP  (cytosol)
   Genes: ECEC4422_RS02435
   MetaNetX MNXR67460

21. isohexadecanoyl-lipoteichoic acid synthesis (n=24), linked, N-acetylglucosamine substituted, EC 2.7.8.-
   Isohexadecanoyllipoteichoic acid (n=24), linked, unsubstituted + 24 UDP-N-acetyl-alpha-D-glucosamine(2-) ⇌ 24 H+ + Isohexadecanoyllipoteichoic acid (n=24), linked, N-acetyl-D-glucosamine + 24 UDP  (cytosol)
   Genes: ECEC4422_RS02435
   MetaNetX MNXR67462

22. isoheptadecanoyl-lipoteichoic acid synthesis (n=24), linked, N-acetylglucosamine substituted, EC 2.7.8.-
   Isoheptadecanoyllipoteichoic acid (n=24), linked, unsubstituted + 24 UDP-N-acetyl-alpha-D-glucosamine(2-) ⇌ 24 H+ + Isoheptadecanoyllipoteichoic acid (n=24), linked, N-acetyl-D-glucosamine + 24 UDP  (cytosol)
   Genes: ECEC4422_RS02435
   MetaNetX MNXR67457

23. UDP-N-acetylenolpyruvoylglucosamine reductase, EC 1.1.1.158
   H+ + NADPH + UDP-N-acetyl-3-O-(1-carboxyvinyl)-D-glucosamine → NADP+ + UDP-N-acetylmuramate  (cytosol)
   Genes: WP_001016661.1 or ECEC4422_RS01520
   MetaNetX MNXR55988

24. UDP-N-acetylmuramoyl-L-alanine synthetase, EC 6.3.2.8
   L-alanine + ATP + UDP-N-acetylmuramate → ADP + H+ + phosphate + UDP-N-acetylmuramoyl-L-alanine  (cytosol)
   Genes: ECEC4422_RS23005 or (WP_000044849.1 or WP_000919231.1)
   MetaNetX MNXR55986

25. UDP-N-acetylmuramoyl-L-alanyl-D-glutamate synthetase, EC 6.3.2.9
   ATP + D-Glutamate + UDP-N-acetylmuramoyl-L-alanine → ADP + H+ + phosphate + UDP-N-acetylmuramoyl-L-alanyl-D-glutamate  (cytosol)
   Genes: ECEC4422_RS23020
   MetaNetX MNXR5205

26. UDP-N-acetylmuramoyl-L-alanyl-D-glutamate:L-lysine ligase
   ATP + L-lysine + UDP-N-acetylmuramoyl-L-alanyl-D-glutamate ⇌ ADP + H+ + phosphate + UDP-N-acetylmuramoyl-L-alanyl-alpha-D-glutamyl-L-lysine  (cytosol)
   Genes: WP_000192748.1 or ECEC4422_RS06845

27. UDP-N-acetylmuramoyl-L-alanyl-D-glutamyl-meso-2,6-diaminopimelate synthetase, EC 6.3.2.13
   meso-2,6-Diaminoheptanedioate + ATP + UDP-N-acetylmuramoyl-L-alanyl-D-glutamate → ADP + H+ + phosphate + UDP-N-acetylmuramoyl-L-alanyl-D-gamma-glutamyl-meso-2,6-diaminopimelate  (cytosol)
   Genes: ECEC4422_RS23035
   MetaNetX MNXR5186

28. UDP-N-acetylmuramoyl-L-alanyl-D-glutamyl-meso-2,6-diaminopimeloyl-D-alanyl-D-alanine synthetase, EC 6.3.2.15
   D-Alanyl-D-alanine + ATP + UDP-N-acetylmuramoyl-L-alanyl-D-gamma-glutamyl-meso-2,6-diaminopimelate → ADP + H+ + phosphate + UDP-N-acetylmuramoyl-L-alanyl-D-glutamyl-meso-2,6-diaminopimeloyl-D-alanyl-D-alanine  (cytosol)
   MetaNetX MNXR5251

29. phospho-N-acetylmuramoyl-pentapeptide-transferase (meso-2,6-diaminopimelate), EC 2.7.8.13
   Undecaprenyl phosphate + UDP-N-acetylmuramoyl-L-alanyl-D-glutamyl-meso-2,6-diaminopimeloyl-D-alanyl-D-alanine → Undecaprenyl-diphospho-N-acetylmuramoyl-L-alanyl-D-glutamyl-meso-2,6-diaminopimeloyl-D-alanyl-D-alanine + UMP  (cytosol)
   Genes: WP_000964134.1 or ECEC4422_RS23025
   MetaNetX MNXR4101

30. UDP-N-acetylglucosamine-N-acetylmuramyl-(pentapeptide)pyrophosphoryl-undecaprenol N-acetylglucosamine transferase, EC 2.4.1.227
   UDP-N-acetyl-alpha-D-glucosamine(2-) + Undecaprenyl-diphospho-N-acetylmuramoyl-L-alanyl-D-glutamyl-meso-2,6-diaminopimeloyl-D-alanyl-D-alanine → H+ + Undecaprenyl-diphospho-N-acetylmuramoyl-(N-acetylglucosamine)-L-ala-D-glu-meso-2,6-diaminopimeloyl-D-ala-D-ala + UDP  (cytosol)
   Genes: WP_001275836.1 or ECEC4422_RS23010
   MetaNetX MNXR55985

31. glutamine synthetase (uaagmda), EC 6.3.1.2
   ATP + Ammonium + Undecaprenyl-diphospho-N-acetylmuramoyl-(N-acetylglucosamine)-L-ala-D-glu-meso-2,6-diaminopimeloyl-D-ala-D-ala → ADP + H+ + phosphate + Undecaprenyl-diphospho-N-acetylmuramoyl-(N-acetylglucosamine)-L-alanyl-D-glutaminyl-meso-2,6-diaminopimeloyl-D-alanyl-D-alanine  (cytosol)
   Genes: ECEC4422_RS02040
   MetaNetX MNXR83021

32. Peptidoglycan subunit synthesis
   Peptidoglycan polymer (n-1 subunits) + H+ + Undecaprenyl-diphospho-N-acetylmuramoyl-(N-acetylglucosamine)-L-ala-D-glu-meso-2,6-diaminopimeloyl-D-ala-D-ala → Peptidoglycan polymer (n subunits) + CO2 + Undecaprenyl diphosphate  (cytosol)
   Genes: ECEC4422_RS22730 or ECEC4422_RS04660
   MetaNetX MNXR67415

33. undecaprenyl-diphosphatase, EC 3.6.1.27
   H2O + Undecaprenyl diphosphate → H+ + phosphate + Undecaprenyl phosphate  (cytosol)
   Genes: WP_001281927.1 or ECEC4422_RS06145 or WP_001301859.1
   MetaNetX MNXR55989

34. UDP-N-acetylglucosamine:undecaprenylphosphate N-acetylglucosamine -1-phosphate transferase, EC 2.7.8.33
   UDP-N-acetyl-alpha-D-glucosamine(2-) + Undecaprenyl phosphate → UMP + Undecaprenyl diphospho N-acetyl-glucosamine  (cytosol)
   Genes: ECEC4422_RS02435
   MetaNetX MNXR81467

35. phospho-N-acetylmuramoyl-pentapeptide-transferase (gamma-glutamate), EC 2.7.8.13
   UDP-N-acetylmuramoyl-L-alanyl-gamma-D-glutamyl-L-lysyl-D-alanyl-D-alanine + Undecaprenyl phosphate → Undecaprenyl-diphospho-N-acetylmuramoyl-L-alanyl-gamma-D-glutamyl-L-lysyl-D-alanyl-D-alanine + UMP  (cytosol)
   Genes: ECEC4422_RS23025 or WP_000964134.1
   MetaNetX MNXR55822

36. UDP-N-acetylglucosamine-N-acetylmuramyl-(pentapeptide)pyrophosphoryl-undecaprenol N-acetylglucosamine transferase, EC 2.4.1.227
   Undecaprenyl-diphospho-N-acetylmuramoyl-L-alanyl-gamma-D-glutamyl-L-lysyl-D-alanyl-D-alanine + UDP-N-acetyl-alpha-D-glucosamine(2-) → H+ + Undecaprenyl-diphospho-N-acetylmuramoyl-(N-acetylglucosamine)-L-alanyl-gamma-D-glutamyl-L-lysyl-D-alanyl-D-alanine + UDP  (cytosol)
   Genes: ECEC4422_RS23010 or WP_001275836.1
   MetaNetX MNXR55984

37. glutamine synthetase (uaaGgla), EC 6.3.1.2
   ATP + Ammonium + Undecaprenyl-diphospho-N-acetylmuramoyl-(N-acetylglucosamine)-L-alanyl-gamma-D-glutamyl-L-lysyl-D-alanyl-D-alanine → ADP + H+ + phosphate + Undecaprenyl-diphospho-N-acetylmuramoyl-(N-acetylglucosamine)-L-alanyl-D-isoglutaminyl-L-lysyl-D-alanyl-D-alanine  (cytosol)
   Genes: ECEC4422_RS02040
   MetaNetX MNXR83020

38. Undecaprenyl diphosphate synthase, EC 2.5.1.31
   Farnesyl diphosphate + 8 Isopentenyl diphosphate → 8 Diphosphate + Undecaprenyl diphosphate  (cytosol)
   Genes: ECEC4422_RS22615
   MetaNetX MNXR55990

39. URFGTT, EC 2.1.1.-
   2-Octaprenyl-6-methoxy-1,4-benzoquinone + S-Adenosyl-L-methionine → 2-Octaprenyl-3-methyl-6-methoxy-1,4-benzoquinone + S-Adenosyl-L-homocysteine + H+  (cytosol)
   Genes: 1005528.3.4791_13.peg
   MetaNetX MNXR56039

Genes: ECEC4422_RS02435, WP_000192748.1, ECEC4422_RS06845, WP_000964134.1, ECEC4422_RS23025, ECEC4422_RS09010, WP_000769961.1, ECEC4422_RS09015, WP_000372370.1, ECEC4422_RS16360, WP_000423729.1, ECEC4422_RS04755, 1005528.3.4697_5_4.peg, ECEC4422_RS02040, WP_001272796.1, ECEC4422_RS01165, ECEC4422_RS16930, ECEC4422_RS06135, ECEC4422_RS22730, ECEC4422_RS04660, 1005528.3.4064_3.peg, ECEC4422_RS02405, ECEC4422_RS02400, ECEC4422_RS23035, ECEC4422_RS23010, WP_001275836.1, ECEC4422_RS23020, ECEC4422_RS23005, WP_000044849.1, WP_000919231.1, WP_001016661.1, ECEC4422_RS01520, WP_001281927.1, ECEC4422_RS06145, WP_001301859.1, ECEC4422_RS22615, 1005528.3.4791_13.peg